AGORA 1.03 Brochothrix thermosphacta DSM 20171 = FSL F6-1036: Terpenoid backbone biosynthesis
Organism: Brochothrix thermosphacta DSM 20171 = FSL F6-1036
12 reactions and 8 genes.

1. 1-deoxy-D-xylulose 5-phosphate synthase, EC 2.2.1.7
   Glyceraldehyde 3-phosphate + H+ + pyruvate => CO2 + 1-deoxy-D-xylulose 5-phosphate  (cytosol)
   Genes: g.240107.CDS.1191

2. 1-deoxy-D-xylulose reductoisomerase, reversible
   1-deoxy-D-xylulose 5-phosphate + H+ + NADPH <=> 2-C-methyl-D-erythritol 4-phosphate + NADP+  (cytosol)
   Genes: g.240107.CDS.2180

3. 2-C-methyl-D-erythritol 4-phosphate cytidylyltransferase, EC 2.7.7.60
   2-C-methyl-D-erythritol 4-phosphate + CTP + H+ => 4-(cytidine 5-diphospho)-2-C-methyl-D-erythritol + Diphosphate  (cytosol)
   Genes: g.240107.CDS.1703

4. 4-(cytidine 5-diphospho)-2-C-methyl-D-erythritol kinase, EC 2.7.1.148
   4-(cytidine 5-diphospho)-2-C-methyl-D-erythritol + ATP => 2-phospho-4-(cytidine 5-diphospho)-2-C-methyl-D-erythritol + ADP + H+  (cytosol)
   Genes: g.240107.CDS.1257

5. 2-C-methyl-D-erythritol 2,4-cyclodiphosphate synthase, EC 4.6.1.12
   2-phospho-4-(cytidine 5-diphospho)-2-C-methyl-D-erythritol => 2-C-methyl-D-erythritol 2,4-cyclodiphosphate + CMP  (cytosol)
   Genes: g.240107.CDS.1300

6. 2C-methyl-D-erythritol 2,4 cyclodiphosphate dehydratase
   2-C-methyl-D-erythritol 2,4-cyclodiphosphate + NADH => 1-hydroxy-2-methyl-2-(E)-butenyl 4-diphosphate + H2O + NAD+  (cytosol)

7. 1-hydroxy-2-methyl-2-(E)-butenyl 4-diphosphate reductase (dmpp), EC 1.17.1.2
   1-hydroxy-2-methyl-2-(E)-butenyl 4-diphosphate + H+ + NADH => Dimethylallyl diphosphate + H2O + NAD+  (cytosol)

8. geranylgeranyltranstransferase, EC 2.5.1.81
   2-trans,6-trans,10-trans-geranylgeranyl diphosphate(3-) + Isopentenyl diphosphate => all-trans-Pentaprenyl diphosphate + Diphosphate  (cytosol)
   Genes: g.240107.CDS.1841 or g.240107.CDS.1258 or g.240107.CDS.1118

9. trans-pentaprenyltranstransferase, EC 2.5.1.-
   Isopentenyl diphosphate + all-trans-Pentaprenyl diphosphate => all-trans-Hexaprenyl diphosphate + Diphosphate  (cytosol)
   Genes: g.240107.CDS.1841 or g.240107.CDS.1258 or g.240107.CDS.1118

10. trans-hexaprenyltranstransferase, EC 2.5.1.-
   all-trans-Hexaprenyl diphosphate + Isopentenyl diphosphate => all-trans-Heptaprenyl diphosphate + Diphosphate  (cytosol)
   Genes: g.240107.CDS.1841 or (g.240107.CDS.1118 and g.240107.CDS.1258)

11. all-trans-Heptaprenyltransferase
   all-trans-Heptaprenyl diphosphate + Isopentenyl diphosphate => all-trans-Octaprenyl diphosphate + Diphosphate  (cytosol)
   Genes: g.240107.CDS.1841

12. prenyl transferase
   Farnesyl diphosphate + 4 Isopentenyl diphosphate => all-trans-Heptaprenyl diphosphate + 4 Diphosphate  (cytosol)